Alanine, aspartate and glutamate metabolism in an organism or community that the file does not name
Subsystem of iEde2091 (ssbio/E_dermatitidis_model), a genome-scale metabolic model of an organism or community that the file does not name. It holds 20 reactions.
The model file names no subsystems; reactions are grouped by the subsystem or pathway that their identifiers have in BiGG, VMH, KEGG or MetaCyc, so a group may be only a fragment of its pathway.

1. L-Aspartate:ammonia ligase (AMP-forming) (R00483__c)
   L-Aspartate + ATP + NH3 → L-Asparagine + PPi + AMP  (cytosol)

2. L-Aspartate 4-carboxy-lyase (R00397__c)
   L-Aspartate + H+ ⇌ L-Alanine + CO2  (cytosol)

3. L-Alanine:glyoxylate aminotransferase (R00369__c)
   L-Alanine + Glyoxalate → Glycine + Pyruvate  (cytosol)

4. 4-aminobutanoate:pyruvate aminotransferase (R10178__c)
   Pyruvate + GABA ⇌ L-Alanine + 4-Oxobutanoate  (cytosol)

5. L-Alanine:2-oxoglutarate aminotransferase (R00258__c)
   L-Alanine + 2-Oxoglutarate → L-Glutamate + Pyruvate  (cytosol)

6. L-Glutamate:NAD+ oxidoreductase (deaminating) (R00243__c)
   L-Glutamate + H2O + NAD → H+ + NADH + 2-Oxoglutarate + NH3  (cytosol)

7. L-glutamate:NAD+ oxidoreductase (transaminating) (R00093__c)
   L-Glutamine + H+ + NADH + 2-Oxoglutarate → 2 L-Glutamate + NAD  (cytosol)

8. L-Glutamate:NADP+ oxidoreductase (deaminating) (R00248__c)
   L-Glutamate + H2O + NADP → H+ + NADPH + 2-Oxoglutarate + NH3  (cytosol)

9. L-Aspartate:2-oxoglutarate aminotransferase (R00355__c)
   L-Aspartate + 2-Oxoglutarate → L-Glutamate + Oxaloacetate  (cytosol)

10. L-Glutamate:ammonia ligase (ADP-forming) (R00253__c)
   L-Glutamate + ATP + NH3 → L-Glutamine + Phosphate + ADP  (cytosol)

11. L-Glutamine amidohydrolase (R00256__c)
   L-Glutamine + H2O → L-Glutamate + NH3  (cytosol)

12. L-Glutamate 1-carboxy-lyase (R00261__c)
   L-Glutamate → CO2 + GABA  (cytosol)

13. 4-Aminobutanoate:2-oxoglutarate aminotransferase (R01648__c)
   2-Oxoglutarate + GABA → L-Glutamate + 4-Oxobutanoate  (cytosol)

14. Succinate-semialdehyde:NAD+ oxidoreductase (R00713__c)
   H2O + NAD + 4-Oxobutanoate → H+ + NADH + Succinate  (cytosol)

15. Succinate-semialdehyde:NADP+ oxidoreductase (R00714__c)
   H2O + NADP + 4-Oxobutanoate → H+ + NADPH + Succinate  (cytosol)

16. L-Citrulline:L-aspartate ligase (AMP-forming) (R01954__c)
   L-Aspartate + ATP + Citrulline → PPi + AMP + L-Argininosuccinate  (cytosol)

17. N-(L-Argininosuccinate) arginie-lyase (R01086__c)
   L-Argininosuccinate → L-Arginine + Fumarate  (cytosol)

18. L-Aspartate:2-oxoglutarate aminotransferase (R00355__im)
   2-Oxoglutarate + L-Aspartate → Oxaloacetate + L-Glutamate  (mitochondrial intermembrane space)

19. L-Alanine:2-oxoglutarate aminotransferase (R00258__im)
   2-Oxoglutarate + L-Alanine → Pyruvate + L-Glutamate  (mitochondrial intermembrane space)

20. L-Aspartate:ammonia ligase (AMP-forming) (R00483__im)
   ATP + NH3 + L-Aspartate → PPi + AMP + L-Asparagine  (mitochondrial intermembrane space)